Lysine Metabolism in an organism or community that the file does not name
Subsystem of 144 (SBRG/bigg_models), a genome-scale metabolic model of an organism or community that the file does not name. It holds 3 reactions and 3 genes.

reaction | equation | compartment | EC | gene rule | PMID
Piperideine dehydrogenase | 2 H2O + NAD+ + Piperideine → H+ + NADH + 5-Aminopentanoate | cytosol | 1.5.1 | ECS88_3513 | -
Glutarate-semialdehyde:NAD+ oxidoreductase | H2O + 5-Oxopentanoate + NAD+ ⇌ 2 H+ + NADH + Glutarate | cytosol | 1.2.1.20 | ECS88_2925 | -
Glutaryl-CoA synthetase | CoA + Glutarate + ATP → ADP + Glutaryl-CoA + Phosphate | cytosol | 6.2.1.6 | ECS88_0754 | -

Genes: ECS88_3513, ECS88_2925, ECS88_0754